AP014655.1 (sDiegoMart/coralme): PHAs Metabolism
Organism: an organism or community that the file does not name
21 reactions and 1 gene.
The model file names no subsystems; reactions are grouped by the subsystem or pathway that their identifiers have in BiGG, VMH, KEGG or MetaCyc, so a group may be only a fragment of its pathway.

1. 3R  3 Hydroxyacyl CoANADP oxidoreductase, EC 1.1.1.36, 1.1.1.100
   H+ + NADPH + 3-Oxodecanoyl-CoA <=> NADP+ + (R)-Hydroxydecanoyl-CoA  (cytosol)
   Genes: G_PA14_25660 [MT1_3234]

2. R  Hydroxyacyl CoANADP oxidoreductase, EC 1.1.1.100
   H+ + NADPH + 3-Oxododecanoyl-CoA <=> NADP+ + (R)-3-Hydroxydodecanoyl-CoA  (cytosol)
   Genes: G_PA14_25660 [MT1_3234]

3. 3R  3 Hydroxyacyl CoANADP oxidoreductase, EC 1.1.1.36, 1.1.1.100
   H+ + NADPH + 3-Oxotetradecanoyl-CoA <=> NADP+ + (R)-3-hydroxytetradecanoyl-coa  (cytosol)
   Genes: G_PA14_25660 [MT1_3234]

4. 3R  3 Hydroxyacyl CoANADP oxidoreductase, EC 1.1.1.36, 1.1.1.100
   H+ + NADPH + 3-Oxohexanoyl-CoA <=> NADP+ + (R)-Hydroxyhexanoyl-CoA  (cytosol)
   Genes: G_PA14_25660 [MT1_3234]

5. 3R  3 Hydroxyacyl CoANADP oxidoreductase, EC 1.1.1.36, 1.1.1.100
   H+ + NADPH + 3-Oxooctanoyl-CoA <=> NADP+ + (R)-Hydroxyoctanoyl-CoA  (cytosol)
   Genes: G_PA14_25660 [MT1_3234]

6. 3R  3 Hydroxyacyl CoANADP oxidoreductase, EC 1.1.1.100
   H+ + NADPH + 3 oxo 4Z decenoyl CoA <=> NADP+ + 3 Hydroxy 4Z decenoyl CoA  (cytosol)
   Genes: G_PA14_25660 [MT1_3234]

7. R  Hydroxyacyl CoANADP oxidoreductase, EC 1.1.1.100
   H+ + NADPH + 3 oxo 5Z 8Z tetradec dienyl CoA <=> NADP+ + 3 hydroxy 5Z 8Z tetradecedienyl CoA  (cytosol)
   Genes: G_PA14_25660 [MT1_3234]

8. R  Hydroxyacyl CoANADP oxidoreductase, EC 1.1.1.100
   H+ + NADPH + 3 Oxophenylheptanoyl CoA <=> NADP+ + 3 Hydroxyphenylheptanoyl CoA  (cytosol)
   Genes: G_PA14_25660 [MT1_3234]

9. 3R  3 Hydroxyacyl CoANADP oxidoreductase, EC 1.1.1.100
   H+ + NADPH + 3 oxoheptanoyl CoA <=> NADP+ + 3 Hydroxyheptanoyl CoA  (cytosol)
   Genes: G_PA14_25660 [MT1_3234]

10. R  Hydroxyacyl CoANADP oxidoreductase, EC 1.1.1.100
   H+ + NADPH + 3 Oxophenyloctanoyl CoA <=> NADP+ + 3 Hydroxyphenyloctanoyl CoA  (cytosol)
   Genes: G_PA14_25660 [MT1_3234]

11. R  Hydroxyacyl CoANADP oxidoreductase, EC 1.1.1.100
   H+ + NADPH + 3 oxo 5Z dodedecenyl CoA <=> NADP+ + (R)-Hydroxydodecanoyl-5-en-CoA  (cytosol)
   Genes: G_PA14_25660 [MT1_3234]

12. R  Hydroxyacyl CoANADP oxidoreductase, EC 1.1.1.100
   H+ + NADPH + 3 Oxophenylnonanoyl CoA <=> NADP+ + 3 Hydroxyphenylnonanoyl CoA  (cytosol)
   Genes: G_PA14_25660 [MT1_3234]

13. R  Hydroxyacyl CoANADP oxidoreductase, EC 1.1.1.100
   H+ + NADPH + 3 Oxophenylhexanoyl CoA <=> NADP+ + 3 Hydroxyphenylhexanoyl CoA  (cytosol)
   Genes: G_PA14_25660 [MT1_3234]

14. R  Hydroxyacyl CoANADP oxidoreductase, EC 1.1.1.100
   H+ + NADPH + 3 oxo 6Z dodedecenyl CoA <=> NADP+ + 3 hydroxy 6Z dodedecenyl CoA  (cytosol)
   Genes: G_PA14_25660 [MT1_3234]

15. 3R  3 Hydroxyacyl CoANADP oxidoreductase, EC 1.1.1.100
   H+ + NADPH + 3 Oxononanoyl CoA <=> NADP+ + 3 Hydroxynonanoyl CoA  (cytosol)
   Genes: G_PA14_25660 [MT1_3234]

16. R  Hydroxyacyl CoANADP oxidoreductase, EC 1.1.1.100
   H+ + NADPH + 3 Oxo 6 acetylthiohexanoyl CoA <=> NADP+ + 3 Hydroxy 6 acetylthiohexanoyl CoA  (cytosol)
   Genes: G_PA14_25660 [MT1_3234]

17. R  Hydroxyacyl CoANADP oxidoreductase, EC 1.1.1.100
   H+ + NADPH + 3 oxo 5Z tetradecenyl CoA <=> NADP+ + 3 hydroxy 5Z tetradecenyl CoA  (cytosol)
   Genes: G_PA14_25660 [MT1_3234]

18. R  Hydroxyacyl CoANADP oxidoreductase, EC 1.1.1.100
   H+ + NADPH + 3 oxo 7Z tetradecenyl CoA <=> NADP+ + (R)-3-hydroxy-cis-myristol-7-eoyl-CoA  (cytosol)
   Genes: G_PA14_25660 [MT1_3234]

19. R  Hydroxyacyl CoANADP oxidoreductase, EC 1.1.1.100
   H+ + NADPH + 3 Oxophenylbutanoyl CoA <=> NADP+ + 3 Hydroxyphenylbutanoyl CoA  (cytosol)
   Genes: G_PA14_25660 [MT1_3234]

20. R  Hydroxyacyl CoANADP oxidoreductase, EC 1.1.1.100
   H+ + NADPH + 3 Oxophenylpentanoyl CoA <=> NADP+ + 3 Hydroxyphenylpentanoyl CoA  (cytosol)
   Genes: G_PA14_25660 [MT1_3234]

21. R  Hydroxyacyl CoANADP oxidoreductase, EC 1.1.1.100
   H+ + NADPH + 3 Oxophenyldecanoyl CoA <=> NADP+ + 3 Hydroxyphenyldecanoyl CoA  (cytosol)
   Genes: G_PA14_25660 [MT1_3234]